Pathway: Biosynthesis of secondary metabolites - Nissabacter sp. SGAir0207 (part 2 of 3)
KEGG pathway nig01110
Organism: Nissabacter sp. SGAir0207 (Prokaryotes > Bacteria > Enterobacteria > Nissabacter)
The steps and any description are KEGG's general ones. This genome's genes are matched to them by orthology.

## Lycopene biosynthesis, geranylgeranyl-PP => lycopene (module M00097, complete in this genome)
(11) all-trans-zeta-Carotene <=> all-trans-Neurosporene. all-trans-zeta-Carotene + Reduced acceptor + Oxygen <=> all-trans-Neurosporene + 2 H2O + Acceptor (R04798, EC 1.3.99.26, 1.3.99.28, 1.3.99.31). Catalysed by phytoene desaturase: C1N62_05995.
(12) all-trans-Neurosporene <=> Lycopene. all-trans-Neurosporene + Reduced acceptor + Oxygen <=> Lycopene + Acceptor + 2 H2O (R04800, EC 1.3.99.26, 1.3.99.31). Catalysed by phytoene desaturase: C1N62_05995.

## Pantothenate biosynthesis, valine/L-aspartate => pantothenate (module M00119, complete in this genome)
(1) L-Valine <=> 3-Methyl-2-oxobutanoic acid. Reaction R01214 (C1N62_16650), as in step 5 of module M00019.
(2) 3-Methyl-2-oxobutanoic acid <=> 2-Dehydropantoate. 5,10-Methylenetetrahydrofolate + 3-Methyl-2-oxobutanoic acid + H2O <=> Tetrahydrofolate + 2-Dehydropantoate (R01226, EC 2.1.2.11). Catalysed by 3-methyl-2-oxobutanoate hydroxymethyltransferase: panB (C1N62_14045).
(3) 2-Dehydropantoate <=> (R)-Pantoate. (R)-Pantoate + NADP+ <=> 2-Dehydropantoate + NADPH + H+ (R02472, EC 1.1.1.169). Catalysed by 2-dehydropantoate 2-reductase: C1N62_12850.
(4) New starting compound: L-Aspartate <=> beta-Alanine. L-Aspartate <=> beta-Alanine + CO2 (R00489, EC 4.1.1.11). Catalysed by aspartate 1-decarboxylase: panD (C1N62_14055).
(5) (R)-Pantoate + beta-Alanine <=> Pantothenate. ATP + (R)-Pantoate + beta-Alanine <=> AMP + Diphosphate + Pantothenate (R02473, EC 6.3.2.1). Catalysed by pantoate--beta-alanine ligase: C1N62_14050.

## Leucine biosynthesis, 2-oxoisovalerate => 2-oxoisocaproate (module M00432, complete in this genome)
(1) 3-Methyl-2-oxobutanoic acid + Acetyl-CoA <=> alpha-Isopropylmalate. alpha-Isopropylmalate + CoA <=> Acetyl-CoA + 3-Methyl-2-oxobutanoic acid + H2O (R01213, EC 2.3.3.13). Catalysed by 2-isopropylmalate synthase: C1N62_14305.
(2) alpha-Isopropylmalate <=> (2R,3S)-3-Isopropylmalate. alpha-Isopropylmalate <=> 2-Isopropylmaleate + H2O (R03968, EC 4.2.1.33). Catalysed by 3-isopropylmalate/(R)-2-methylmalate dehydratase large subunit: leuC (C1N62_14315); 3-isopropylmalate/(R)-2-methylmalate dehydratase small subunit: leuD (C1N62_14320). Then: (2R,3S)-3-Isopropylmalate <=> 2-Isopropylmaleate + H2O (R04001, EC 4.2.1.33). Catalysed by 3-isopropylmalate/(R)-2-methylmalate dehydratase large subunit: leuC; 3-isopropylmalate/(R)-2-methylmalate dehydratase small subunit: leuD.
(3) (2R,3S)-3-Isopropylmalate => 4-Methyl-2-oxopentanoate. (2R,3S)-3-Isopropylmalate + NAD+ <=> (2S)-2-Isopropyl-3-oxosuccinate + NADH + H+ (R04426, EC 1.1.1.85). Catalysed by 3-isopropylmalate dehydrogenase: leuB (C1N62_14310). Then: 4-Methyl-2-oxopentanoate + CO2 <=> (2S)-2-Isopropyl-3-oxosuccinate (R01652). Non-enzymatic.

## dTDP-L-Rha biosynthesis, Glc-1P => dTDP-L-Rha (module M00793, complete in this genome)
(1) D-Glucose 1-phosphate <=> dTDP-glucose. dTTP + D-Glucose 1-phosphate <=> Diphosphate + dTDP-glucose (R02328, EC 2.7.7.24). Catalysed by glucose-1-phosphate thymidylyltransferase: rfbA (C1N62_06390), rfbA (C1N62_16575).
(2) dTDP-glucose <=> dTDP-4-oxo-6-deoxy-D-glucose. dTDP-glucose <=> dTDP-4-oxo-6-deoxy-D-glucose + H2O (R06513, EC 4.2.1.46). Catalysed by dTDP-glucose 4,6-dehydratase: C1N62_06395.
(3) dTDP-4-oxo-6-deoxy-D-glucose <=> dTDP-4-dehydro-beta-L-rhamnose (R06514, EC 5.1.3.13). Catalysed by dTDP-4-dehydrorhamnose 3,5-epimerase: rfbC (C1N62_06400).
(4) dTDP-4-dehydro-beta-L-rhamnose <=> dTDP-L-rhamnose. dTDP-L-rhamnose + NADP+ <=> dTDP-4-dehydro-beta-L-rhamnose + NADPH + H+ (R02777, EC 1.1.1.133). Catalysed by dTDP-4-dehydrorhamnose reductase: rfbD (C1N62_06405).

## Zeaxanthin biosynthesis, lycopene => beta-carotene => zeaxanthin (module M01045, complete in this genome)
(1) Lycopene <=> gamma-Carotene (R05341, EC 5.5.1.19). Catalysed by lycopene beta-cyclase: crtY (C1N62_05990).
(2) gamma-Carotene <=> beta-Carotene (R03824, EC 5.5.1.19). Catalysed by lycopene beta-cyclase: crtY.
(3) beta-Carotene <=> beta-Cryptoxanthin. beta-Carotene + 2 Reduced ferredoxin + H+ + Oxygen <=> beta-Cryptoxanthin + 2 Oxidized ferredoxin + H2O (R07558, EC 1.14.15.24). Catalysed by beta-carotene 3-hydroxylase: C1N62_06005.
(4) beta-Cryptoxanthin <=> Zeaxanthin. beta-Cryptoxanthin + 2 Reduced ferredoxin + H+ + Oxygen <=> Zeaxanthin + 2 Oxidized ferredoxin + H2O (R07559, EC 1.14.15.24). Catalysed by beta-carotene 3-hydroxylase: C1N62_06005.

## Phenylalanine biosynthesis, chorismate => phenylpyruvate => phenylalanine (module M00024, complete in this genome)
(1) Chorismate <=> Prephenate (R01715, EC 5.4.99.5). Catalysed by chorismate mutase / prephenate dehydratase: pheA (C1N62_13480); chorismate mutase / prephenate dehydrogenase: tyrA (C1N62_13485).
(2) Prephenate <=> Phenylpyruvate. Prephenate <=> Phenylpyruvate + H2O + CO2 (R01373, EC 4.2.1.51). Catalysed by chorismate mutase / prephenate dehydratase: pheA.
(3) Phenylpyruvate <=> L-Phenylalanine. L-Phenylalanine + 2-Oxoglutarate <=> Phenylpyruvate + L-Glutamate (R00694, EC 2.6.1.1, 2.6.1.57, 2.6.1.9). Catalysed by aspartate aminotransferase: C1N62_10735; histidinol-phosphate aminotransferase: C1N62_06465, hisC; aromatic-amino-acid transaminase: C1N62_15700.

## C10-C20 isoprenoid biosynthesis, bacteria (module M00364, complete in this genome)
(1) Dimethylallyl diphosphate + Isopentenyl diphosphate <=> Geranyl diphosphate. Dimethylallyl diphosphate + Isopentenyl diphosphate <=> Diphosphate + Geranyl diphosphate (R01658, EC 2.5.1.1). Catalysed by farnesyl diphosphate synthase: C1N62_12870; geranylgeranyl diphosphate synthase, type II: C1N62_05975.
(2) Geranyl diphosphate + Isopentenyl diphosphate <=> trans,trans-Farnesyl diphosphate. Geranyl diphosphate + Isopentenyl diphosphate <=> Diphosphate + trans,trans-Farnesyl diphosphate (R02003, EC 2.5.1.10). Catalysed by farnesyl diphosphate synthase: C1N62_12870; geranylgeranyl diphosphate synthase, type II: C1N62_05975.
(3) trans,trans-Farnesyl diphosphate + Isopentenyl diphosphate <=> Geranylgeranyl diphosphate. trans,trans-Farnesyl diphosphate + Isopentenyl diphosphate <=> Diphosphate + Geranylgeranyl diphosphate (R02061, EC 2.5.1.29). Catalysed by geranylgeranyl diphosphate synthase, type II: C1N62_05975.

## Cysteine biosynthesis, serine => cysteine (module M00021, complete in this genome)
(1) L-Serine <=> O-Acetyl-L-serine. L-Serine + Acetyl-CoA <=> O-Acetyl-L-serine + CoA (R00586, EC 2.3.1.30). Catalysed by serine O-acetyltransferase: C1N62_16955.
(2) O-Acetyl-L-serine + Hydrogen sulfide <=> L-Cysteine. O-Acetyl-L-serine + Hydrogen sulfide <=> L-Cysteine + Acetate (R00897, EC 2.5.1.47). Catalysed by cysteine synthase: cysK (C1N62_04470), C1N62_12745.

## Lysine biosynthesis, DAP aminotransferase pathway, aspartate => lysine (module M00527, partly present)
(1) L-Aspartate <=> 4-Phospho-L-aspartate. Reaction R00480 (C1N62_15850, C1N62_14670, metL), as in step 1 of module M00018.
(2) 4-Phospho-L-aspartate <=> L-Aspartate 4-semialdehyde. Reaction R02291 (asd), as in step 2 of module M00018.
(3) L-Aspartate 4-semialdehyde <=> (2S,4S)-4-Hydroxy-2,3,4,5-tetrahydrodipicolinate. L-Aspartate 4-semialdehyde + Pyruvate <=> (2S,4S)-4-Hydroxy-2,3,4,5-tetrahydrodipicolinate + H2O (R10147, EC 4.3.3.7). Catalysed by 4-hydroxy-tetrahydrodipicolinate synthase: C1N62_04230, dapA (C1N62_09220), C1N62_18890.
(4) (2S,4S)-4-Hydroxy-2,3,4,5-tetrahydrodipicolinate <=> 2,3,4,5-Tetrahydrodipicolinate. 2,3,4,5-Tetrahydrodipicolinate + NAD+ + H2O <=> (2S,4S)-4-Hydroxy-2,3,4,5-tetrahydrodipicolinate + NADH + H+ (R04198, EC 1.17.1.8). Catalysed by 4-hydroxy-tetrahydrodipicolinate reductase: C1N62_14500. Alternatively: 2,3,4,5-Tetrahydrodipicolinate + NADP+ + H2O <=> (2S,4S)-4-Hydroxy-2,3,4,5-tetrahydrodipicolinate + NADPH + H+ (R04199, EC 1.17.1.8). Catalysed by 4-hydroxy-tetrahydrodipicolinate reductase: C1N62_14500.
(5) 2,3,4,5-Tetrahydrodipicolinate <=> LL-2,6-Diaminoheptanedioate. Reaction R07613. No gene is listed for this step.
(6) LL-2,6-Diaminoheptanedioate <=> meso-2,6-Diaminoheptanedioate (R02735, EC 5.1.1.7). Catalysed by diaminopimelate epimerase: C1N62_16485.
(7) meso-2,6-Diaminoheptanedioate <=> L-Lysine. meso-2,6-Diaminoheptanedioate <=> L-Lysine + CO2 (R00451, EC 4.1.1.20). Catalysed by diaminopimelate decarboxylase: C1N62_03060.

## Ornithine-ammonia cycle (module M00978, partly present)
(1) Ammonia <=> L-Glutamine. ATP + L-Glutamate + Ammonia <=> ADP + Orthophosphate + L-Glutamine (R00253, EC 6.3.1.2). Catalysed by glutamine synthetase: glnA (C1N62_17270), glnT (C1N62_18515).
(2) L-Glutamine <=> Carbamoyl phosphate. 2 ATP + L-Glutamine + HCO3- + H2O <=> 2 ADP + Orthophosphate + L-Glutamate + Carbamoyl phosphate (R00575, EC 6.3.5.5). Catalysed by carbamoyl-phosphate synthase large subunit: carB (C1N62_14475); carbamoyl-phosphate synthase small subunit: C1N62_14480.
(3) Carbamoyl phosphate <=> L-Citrulline. Carbamoyl phosphate + L-Ornithine <=> Orthophosphate + L-Citrulline (R01398, EC 2.1.3.3). Catalysed by ornithine carbamoyltransferase: argF (C1N62_14460), argF (C1N62_15070).
(4) L-Citrulline <=> N-(L-Arginino)succinate. ATP + L-Citrulline + L-Aspartate <=> AMP + Diphosphate + N-(L-Arginino)succinate (R01954, EC 6.3.4.5). Catalysed by argininosuccinate synthase: C1N62_16795.
(5) N-(L-Arginino)succinate <=> L-Arginine. N-(L-Arginino)succinate <=> Fumarate + L-Arginine (R01086, EC 4.3.2.1). Catalysed by argininosuccinate lyase: C1N62_16790.
(6) L-Arginine <=> CO2 + Ammonia. Reaction R13308. No gene is listed for this step.

## Trehalose biosynthesis, D-glucose-1P => trehalose (module M00565, partly present)
(1) D-Glucose 1-phosphate <=> ADP-glucose. ATP + D-Glucose 1-phosphate <=> Diphosphate + ADP-glucose (R00948, EC 2.7.7.27). Catalysed by glucose-1-phosphate adenylyltransferase: glgC (C1N62_00820).
(2) ADP-glucose <=> Amylose. ADP-glucose + Amylose <=> ADP + Amylose (R02421, EC 2.4.1.21). Catalysed by starch synthase: C1N62_00825.
(3) Amylose <=> Starch (R02110, EC 2.4.1.18). Catalysed by 1,4-alpha-glucan branching enzyme: C1N62_00810.
(4) Starch <=> Maltodextrin. Reaction R11261. No gene is listed for this step.
(5) Maltodextrin <=> 1-alpha-D-[(1->4)-alpha-D-Glucosyl](n-1)-alpha-D-glucopyranoside. Reaction R01824. No gene is listed for this step.
(6) 1-alpha-D-[(1->4)-alpha-D-Glucosyl](n-1)-alpha-D-glucopyranoside <=> alpha,alpha-Trehalose. Reaction R11256. No gene is listed for this step.

## Lutein biosynthesis, plants, lycopene => lutein (module M01040, partly present)
(1) Lycopene <=> delta-Carotene. Reaction R06963. No gene is listed for this step.
(2) delta-Carotene <=> alpha-Carotene (R06962, EC 5.5.1.19). Catalysed by lycopene beta-cyclase: crtY.
(3) alpha-Carotene <=> Zeinoxanthin. alpha-Carotene + 2 Reduced ferredoxin + H+ + Oxygen <=> Zeinoxanthin + 2 Oxidized ferredoxin + H2O (R07530, EC 1.14.15.24). Catalysed by beta-carotene 3-hydroxylase: C1N62_06005.
(4) Zeinoxanthin <=> Lutein. Reaction R07531. No gene is listed for this step.

## Further reactions
- 3-Oxo-OPC8-CoA <=> OPC6-CoA. OPC6-CoA + Acetyl-CoA <=> CoA + 3-Oxo-OPC8-CoA (R07891, EC 2.3.1.16). Catalysed by acetyl-CoA acyltransferase: C1N62_04735, fadA (C1N62_16155).
- 3-Oxo-OPC6-CoA <=> OPC4-CoA. OPC4-CoA + Acetyl-CoA <=> CoA + 3-Oxo-OPC6-CoA (R07895, EC 2.3.1.16). Catalysed by acetyl-CoA acyltransferase: C1N62_04735, fadA.
- 3-Oxo-OPC4-CoA <=> (+)-7-Isojasmonic acid CoA. (+)-7-Isojasmonic acid CoA + Acetyl-CoA <=> CoA + 3-Oxo-OPC4-CoA (R07899, EC 2.3.1.16). Catalysed by acetyl-CoA acyltransferase: C1N62_04735, fadA.
- Acetyl-CoA <=> Acetoacetyl-CoA. 2 Acetyl-CoA <=> CoA + Acetoacetyl-CoA (R00238, EC 2.3.1.16). Catalysed by acetyl-CoA acyltransferase: C1N62_04735, fadA.
- trans-Anhydromevalonate 5-phosphate <=> Isopentenyl phosphate. trans-Anhydromevalonate 5-phosphate <=> Isopentenyl phosphate + CO2 (R12895, EC 4.1.1.126). Catalysed by flavin prenyltransferase: C1N62_04885.
- 2-Phosphoglycolate <=> Glycolate. 2-Phosphoglycolate + H2O <=> Glycolate + Orthophosphate (R01334, EC 3.1.3.18). Catalysed by phosphoglycolate phosphatase: C1N62_01110.
- Hydrogen peroxide <=> Oxygen. 2 Hydrogen peroxide <=> Oxygen + 2 H2O (R00009, EC 1.11.1.6). Catalysed by catalase: C1N62_05145, C1N62_07930.
- Glycine <=> L-Serine. 5,10-Methylenetetrahydrofolate + Glycine + H2O <=> Tetrahydrofolate + L-Serine (R00945, EC 2.1.2.1). Catalysed by glycine hydroxymethyltransferase: C1N62_03855.
- Hydroxypyruvate <=> D-Glycerate. D-Glycerate + NAD+ <=> Hydroxypyruvate + NADH + H+ (R01388, EC 1.1.1.29, 1.1.1.81). Catalysed by glycerate dehydrogenase: C1N62_19215; glyoxylate/hydroxypyruvate/2-ketogluconate reductase: C1N62_00070; glyoxylate/hydroxypyruvate reductase: C1N62_07505.
- Hydroxypyruvate <=> D-Glycerate. D-Glycerate + NADP+ <=> Hydroxypyruvate + NADPH + H+ (R01392, EC 1.1.1.79, 1.1.1.81). Catalysed by glyoxylate/hydroxypyruvate/2-ketogluconate reductase: C1N62_00070; glyoxylate/hydroxypyruvate reductase: C1N62_07505.
- Glycine <=> Ammonia. Glycine + Tetrahydrofolate + NAD+ <=> 5,10-Methylenetetrahydrofolate + Ammonia + CO2 + NADH + H+ (R01221, EC 1.4.1.27). Catalysed by glycine cleavage system P protein (glycine dehydrogenase): C1N62_02895; dihydrolipoyl dehydrogenase: lpdA (C1N62_14105), C1N62_16780; glycine cleavage system T protein (aminomethyltransferase): gcvT (C1N62_02885); glycine cleavage system H protein: gcvH (C1N62_02890).
- D-Fructose 6-phosphate <=> D-Mannose 6-phosphate. D-Mannose 6-phosphate <=> D-Fructose 6-phosphate (R00772, EC 5.3.1.8). Catalysed by mannose-6-phosphate isomerase: C1N62_03020, C1N62_08570.
- D-Mannose 6-phosphate <=> D-Mannose 1-phosphate (R01818, EC 5.4.2.8). Catalysed by phosphomannomutase: C1N62_06340.
- D-Mannose 1-phosphate <=> GDP-mannose. GTP + D-Mannose 1-phosphate <=> Diphosphate + GDP-mannose (R00885, EC 2.7.7.13). Catalysed by mannose-1-phosphate guanylyltransferase: C1N62_06335.
- Anthraniloyl-CoA <=> 2-Methylquinolin-4-ol. Anthraniloyl-CoA + 2 Malonyl-CoA <=> 2-Methylquinolin-4-ol + 3 CO2 + 3 CoA (R12049, EC 2.3.1.-). Catalysed by acyl carrier protein: C1N62_10150.
- Indoleglycerol phosphate <=> Indole. Indoleglycerol phosphate <=> Indole + D-Glyceraldehyde 3-phosphate (R02340, EC 4.2.1.20). Catalysed by tryptophan synthase alpha chain: C1N62_08960; tryptophan synthase beta chain: trpB.
- L-Methionine <=> S-Adenosyl-L-methionine. Orthophosphate + Diphosphate + S-Adenosyl-L-methionine <=> ATP + L-Methionine + H2O (R00177, EC 2.5.1.6). Catalysed by S-adenosylmethionine synthetase: metK (C1N62_02775).
- Canthaxanthin <=> Phoenicoxanthin. Canthaxanthin + 2 Reduced ferredoxin + H+ + Oxygen <=> Phoenicoxanthin + 2 Oxidized ferredoxin + H2O (R07568, EC 1.14.15.24). Catalysed by beta-carotene 3-hydroxylase: C1N62_06005.
- Phoenicoxanthin <=> Astaxanthin. Phoenicoxanthin + 2 Reduced ferredoxin + H+ + Oxygen <=> Astaxanthin + 2 Oxidized ferredoxin + H2O (R07572, EC 1.14.15.24). Catalysed by beta-carotene 3-hydroxylase: C1N62_06005.
- Prephenate <=> L-Arogenate. Oxaloacetate + L-Arogenate <=> L-Aspartate + Prephenate (R01731, EC 2.6.1.57). Catalysed by aromatic-amino-acid transaminase: C1N62_15700.
- L-Arogenate <=> L-Phenylalanine. L-Arogenate <=> L-Phenylalanine + H2O + CO2 (R00691, EC 4.2.1.51). Catalysed by chorismate mutase / prephenate dehydratase: pheA.
- 3-Dehydroshikimate <=> 3,4-Dihydroxybenzoate. 3-Dehydroshikimate <=> 3,4-Dihydroxybenzoate + H2O (R01627, EC 4.2.1.118). Catalysed by 3-dehydroshikimate dehydratase: C1N62_17535.
- L-Lysine <=> Cadaverine. L-Lysine <=> Cadaverine + CO2 (R00462, EC 4.1.1.18). Catalysed by lysine decarboxylase: C1N62_03410.
- Cadaverine => N-Hydroxycadaverine. Cadaverine + FADH2 + Oxygen <=> N-Hydroxycadaverine + FAD + H2O (R13598, EC 1.14.13.-). Catalysed by putrescine/cadaverine/1,3-diaminopropane N-hydroxylase: C1N62_07665.
- L-Glutamate + L-Cysteine => gamma-L-Glutamyl-L-cysteine. ATP + L-Glutamate + L-Cysteine <=> ADP + Orthophosphate + gamma-L-Glutamyl-L-cysteine (R00894, EC 6.3.2.2). Catalysed by glutamate---cysteine ligase: gshA (C1N62_13725).
- trans,trans-Farnesyl diphosphate <=> di-trans,poly-cis-Undecaprenyl diphosphate. trans,trans-Farnesyl diphosphate + 8 Isopentenyl diphosphate <=> di-trans,poly-cis-Undecaprenyl diphosphate + 8 Diphosphate (R06447, EC 2.5.1.31). Catalysed by undecaprenyl diphosphate synthase: C1N62_03345.
- trans,trans-Farnesyl diphosphate <=> all-trans-Octaprenyl diphosphate. trans,trans-Farnesyl diphosphate + 5 Isopentenyl diphosphate <=> all-trans-Octaprenyl diphosphate + 5 Diphosphate (R09248, EC 2.5.1.90). Catalysed by octaprenyl-diphosphate synthase: C1N62_01995.
- Acyl-carrier protein + Malonyl-CoA <=> Malonyl-[acyl-carrier protein]. Malonyl-CoA + Acyl-carrier protein <=> CoA + Malonyl-[acyl-carrier protein] (R01626, EC 2.3.1.39). Catalysed by [acyl-carrier-protein] S-malonyltransferase: fabD (C1N62_10160).
- Acetyl-CoA <=> Malonyl-CoA. ATP + Acetyl-CoA + HCO3- <=> ADP + Orthophosphate + Malonyl-CoA (R00742, EC 6.4.1.2). Catalysed by acetyl-CoA carboxylase, biotin carboxylase subunit: accC (C1N62_15535); acetyl-CoA carboxylase carboxyl transferase subunit alpha: C1N62_03400; acetyl-CoA carboxylase carboxyl transferase subunit beta: C1N62_04860; acetyl-CoA carboxylase biotin carboxyl carrier protein: C1N62_15530.
- Acetate <=> Acetyl-CoA. ATP + Acetate + CoA <=> AMP + Diphosphate + Acetyl-CoA (R00235, EC 6.2.1.1). Catalysed by acetyl-CoA synthetase: acs (C1N62_01585).
- Propanoyl-CoA + Acetyl-CoA <=> 2-Methylacetoacetyl-CoA. Propanoyl-CoA + Acetyl-CoA <=> CoA + 2-Methylacetoacetyl-CoA (R00927, EC 2.3.1.16). Catalysed by acetyl-CoA acyltransferase: C1N62_04735, fadA.
- cis-beta-D-Glucosyl-2-hydroxycinnamate <=> cis-2-Hydroxycinnamate. cis-beta-D-Glucosyl-2-hydroxycinnamate + H2O <=> cis-2-Hydroxycinnamate + D-Glucose (R04998, EC 3.2.1.21). Catalysed by beta-glucosidase: C1N62_02265, C1N62_19550, C1N62_20525.
- Acetaldehyde <=> Acetate. Acetaldehyde + NADP+ + H2O <=> Acetate + NADPH + H+ (R00711, EC 1.2.1.-). Catalysed by aldehyde dehydrogenase: C1N62_00210.
- Malonyl-CoA <=> Dodecanoyl-[acyl-carrier protein]. Malonyl-CoA + Acetyl-CoA <=> Dodecanoyl-[acyl-carrier protein] (R11671). Catalysed by 3-oxoacyl-[acyl-carrier protein] reductase: C1N62_10155, C1N62_13130, C1N62_17730; enoyl-[acyl-carrier protein] reductase I: fabI (C1N62_09175); [acyl-carrier-protein] S-malonyltransferase: fabD.
- L-Aspartate <=> Oxaloacetate. L-Aspartate + 2-Oxoglutarate <=> Oxaloacetate + L-Glutamate (R00355, EC 2.6.1.1). Catalysed by aspartate aminotransferase: C1N62_10735.
- Oxaloacetate <=> Phosphoenolpyruvate. ATP + Oxaloacetate <=> ADP + Phosphoenolpyruvate + CO2 (R00341, EC 4.1.1.49). Catalysed by phosphoenolpyruvate carboxykinase (ATP): pckA (C1N62_01030).
- Pyruvate <=> Phosphoenolpyruvate. ATP + Pyruvate + H2O <=> AMP + Phosphoenolpyruvate + Orthophosphate (R00199, EC 2.7.9.2). Catalysed by pyruvate, water dikinase: C1N62_09440.
- Pyruvate <=> Phosphoenolpyruvate. ATP + Pyruvate <=> ADP + Phosphoenolpyruvate (R00200, EC 2.7.1.40). Catalysed by pyruvate kinase: pyk (C1N62_07675), C1N62_09370.
- Pyruvate <=> Acetyl-CoA. Pyruvate + CoA + NAD+ <=> Acetyl-CoA + CO2 + NADH + H+ (R00209, EC 1.2.1.104). Catalysed by pyruvate dehydrogenase E1 component: aceE (C1N62_14115); dihydrolipoyl dehydrogenase: lpdA, C1N62_16780; pyruvate dehydrogenase E2 component (dihydrolipoyllysine-residue acetyltransferase): aceF (C1N62_14110).
- 4-Coumarate <=> 4-Hydroxystyrene. 4-Coumarate <=> 4-Hydroxystyrene + CO2 (R02952, EC 4.1.1.102). Catalysed by flavin prenyltransferase: C1N62_04885.
- L-Tyrosine <=> 3-(4-Hydroxyphenyl)pyruvate. L-Tyrosine + 2-Oxoglutarate <=> 3-(4-Hydroxyphenyl)pyruvate + L-Glutamate (R00734, EC 2.6.1.1, 2.6.1.57, 2.6.1.9). Catalysed by aspartate aminotransferase: C1N62_10735; histidinol-phosphate aminotransferase: C1N62_06465, hisC; aromatic-amino-acid transaminase: C1N62_15700.
- all-trans-Neurosporene <=> beta-Zeacarotene (R04801, EC 5.5.1.19). Catalysed by lycopene beta-cyclase: crtY.
- Dimethylallyl diphosphate <=> tRNA containing 6-isopentenyladenosine. Dimethylallyl diphosphate + tRNA adenine <=> Diphosphate + tRNA containing 6-isopentenyladenosine (R01122, EC 2.5.1.75). Catalysed by tRNA dimethylallyltransferase: C1N62_01800.
- Dimethylallyl diphosphate <=> 1-Hydroxy-2-methyl-2-butenyl 4-diphosphate. Dimethylallyl diphosphate + 2 Oxidized ferredoxin + H2O <=> 1-Hydroxy-2-methyl-2-butenyl 4-diphosphate + 2 Reduced ferredoxin + 2 H+ (R08210, EC 1.17.7.4). Catalysed by 4-hydroxy-3-methylbut-2-en-1-yl diphosphate reductase: C1N62_14550.
- Menaquinone <=> Menaquinol. Menaquinone + H+ + NADH <=> Menaquinol + NAD+ (R02964, EC 1.6.5.2). Catalysed by NAD(P)H dehydrogenase (quinone): C1N62_22090; NAD(P)H dehydrogenase (quinone): C1N62_00685.
- Phylloquinol <=> Phylloquinone. Phylloquinone + NADH + H+ <=> Phylloquinol + NAD+ (R03816, EC 1.6.5.2). Catalysed by NAD(P)H dehydrogenase (quinone): C1N62_22090; NAD(P)H dehydrogenase (quinone): C1N62_00685.
- Diacetyl <=> (S)-Acetoin. Diacetyl + NADH + H+ <=> (S)-Acetoin + NAD+ (R09078, EC 1.1.1.304). Catalysed by meso-butanediol dehydrogenase / (S,S)-butanediol dehydrogenase / diacetyl reductase: C1N62_00420.
- L-Valine <=> 3-Methyl-2-oxobutanoic acid. L-Valine + Pyruvate <=> 3-Methyl-2-oxobutanoic acid + L-Alanine (R01215, EC 2.6.1.66). Catalysed by valine--pyruvate aminotransferase: C1N62_00060; alanine-synthesizing transaminase: C1N62_04995.
- 2-Oxoglutarate <=> Succinyl-CoA. 2-Oxoglutarate + CoA + NAD+ <=> Succinyl-CoA + CO2 + NADH + H+ (R08549, EC 1.2.1.105). Catalysed by 2-oxoglutarate dehydrogenase E1 component: C1N62_11860; dihydrolipoyl dehydrogenase: lpdA, C1N62_16780; 2-oxoglutarate dehydrogenase E2 component (dihydrolipoamide succinyltransferase): C1N62_11855.
- L-Glutamate <=> 2-Oxoglutarate. 2 L-Glutamate + NADP+ <=> L-Glutamine + 2-Oxoglutarate + NADPH + H+ (R00114, EC 1.4.1.13). Catalysed by glutamate synthase (NADPH) large chain: C1N62_15245; glutamate synthase (NADPH) small chain: C1N62_15250.
- L-Glutamate <=> L-Glutamyl 5-phosphate. ATP + L-Glutamate <=> ADP + L-Glutamyl 5-phosphate (R00239, EC 2.7.2.11). Catalysed by glutamate 5-kinase: C1N62_13190.
- L-Glutamate <=> N-Acetyl-L-glutamate. Acetyl-CoA + L-Glutamate <=> CoA + N-Acetyl-L-glutamate (R00259, EC 2.3.1.1). Catalysed by amino-acid N-acetyltransferase: C1N62_03195.
- N-Acetyl-L-glutamate <=> N-Acetyl-L-glutamate 5-phosphate. ATP + N-Acetyl-L-glutamate <=> ADP + N-Acetyl-L-glutamate 5-phosphate (R02649, EC 2.7.2.8). Catalysed by acetylglutamate kinase: argB (C1N62_16800).
- L-Glutamate + L-Aspartate 4-semialdehyde <=> 2-Oxoglutarate + L-2,4-Diaminobutanoate (R06977, EC 2.6.1.76). Catalysed by diaminobutyrate-2-oxoglutarate transaminase: C1N62_18620.
- Links L-2,4-Diaminobutanoate and 1,3-Diaminopropane. L-2,4-Diaminobutanoate <=> 1,3-Diaminopropane + CO2 (R07650, EC 4.1.1.86). Catalysed by L-2,4-diaminobutyrate decarboxylase: C1N62_07670, C1N62_18615.
- Uroporphyrinogen I <=> Coproporphyrinogen I. Uroporphyrinogen I <=> Coproporphyrinogen I + 4 CO2 (R04972, EC 4.1.1.37). Catalysed by uroporphyrinogen decarboxylase: C1N62_15960.
- Heme <=> Heme O. Heme + H2O + trans,trans-Farnesyl diphosphate <=> Heme O + Diphosphate (R07411, EC 2.5.1.141). Catalysed by heme o synthase: C1N62_12835.
- 3-Phospho-D-glycerate <=> 3-Phospho-D-glyceroyl phosphate. ATP + 3-Phospho-D-glycerate <=> ADP + 3-Phospho-D-glyceroyl phosphate (R01512, EC 2.7.2.3). Catalysed by phosphoglycerate kinase: C1N62_02810.
- 3-Phospho-D-glycerate <=> 3-Phosphonooxypyruvate. 3-Phospho-D-glycerate + NAD+ <=> 3-Phosphonooxypyruvate + NADH + H+ (R01513, EC 1.1.1.95). Catalysed by D-3-phosphoglycerate dehydrogenase / 2-oxoglutarate reductase: C1N62_02845, C1N62_05695.
- L-Serine <=> Pyruvate. L-Serine <=> Pyruvate + Ammonia (R00220, EC 4.3.1.17, 4.3.1.19). Catalysed by L-serine dehydratase: C1N62_09815; threonine dehydratase: ilvA (C1N62_16640).
- L-Serine <=> O-Phospho-L-serine. O-Phospho-L-serine + H2O <=> L-Serine + Orthophosphate (R00582, EC 3.1.3.3). Catalysed by phosphoserine phosphatase: serB (C1N62_14740).
- O-Phospho-L-serine <=> 3-Phosphonooxypyruvate. O-Phospho-L-serine + 2-Oxoglutarate <=> 3-Phosphonooxypyruvate + L-Glutamate (R04173, EC 2.6.1.52). Catalysed by phosphoserine aminotransferase: C1N62_10845.
- L-Cystathionine <=> L-Homocysteine. L-Cystathionine + H2O <=> L-Homocysteine + Ammonia + Pyruvate (R01286, EC 4.4.1.13). Catalysed by cysteine-S-conjugate beta-lyase: C1N62_02515; cysteine-S-conjugate beta-lyase: C1N62_07560, C1N62_08590.
- L-Homocysteine <=> L-Methionine. 5-Methyltetrahydrofolate + L-Homocysteine <=> Tetrahydrofolate + L-Methionine (R00946, EC 2.1.1.13). Catalysed by 5-methyltetrahydrofolate--homocysteine methyltransferase: C1N62_15865.
- 2-(2'-Methylthio)ethylmalic acid <=> 3-(2'-Methylthio)ethylmalic acid (R08620, EC 4.2.1.170). Catalysed by 3-isopropylmalate/(R)-2-methylmalate dehydratase large subunit: leuC.
- 2-Oxo-5-methylthiopentanoic acid <=> Homomethionine. 2-Oxo-5-methylthiopentanoic acid + L-Amino acid <=> Homomethionine + 2-Oxo acid (R08622, EC 2.6.1.-). Catalysed by branched-chain amino acid aminotransferase: C1N62_16650.
- L-Homocysteine <=> L-Methionine. 5-Methyltetrahydropteroyltri-L-glutamate + L-Homocysteine <=> Tetrahydropteroyltri-L-glutamate + L-Methionine (R04405, EC 2.1.1.14). Catalysed by 5-methyltetrahydropteroyltriglutamate--homocysteine methyltransferase: C1N62_16245, C1N62_18440.
- L-Homocysteine <=> L-Methionine. S-Methyl-L-methionine + L-Homocysteine <=> 2 L-Methionine (R11063, EC 2.1.1.10). Catalysed by homocysteine S-methyltransferase: C1N62_13145.
- D-Glycerate <=> 2-Phospho-D-glycerate. D-Glycerate + ATP <=> 2-Phospho-D-glycerate + ADP (R08572, EC 2.7.1.165). Catalysed by glycerate 2-kinase: C1N62_02905.
- 2-Phospho-D-glycerate <=> Phosphoenolpyruvate. 2-Phospho-D-glycerate <=> Phosphoenolpyruvate + H2O (R00658, EC 4.2.1.11). Catalysed by enolase 1/2/3: C1N62_13895.
- 2-Phospho-D-glycerate <=> 3-Phospho-D-glycerate (R01518, EC 5.4.2.11, 5.4.2.12). Catalysed by 2,3-bisphosphoglycerate-dependent phosphoglycerate mutase: C1N62_11750; 2,3-bisphosphoglycerate-independent phosphoglycerate mutase: C1N62_16980; 2,3-bisphosphoglycerate-dependent phosphoglycerate mutase: C1N62_14700.
- Ammonia <=> Carbamoyl phosphate. ATP + Ammonia + HCO3- <=> ADP + Carbamoyl phosphate + H2O (R00150, EC 2.7.2.2). Catalysed by carbamate kinase: arcC (C1N62_14465).
- Ammonia <=> L-Glutamine. L-Glutamine + H2O <=> L-Glutamate + Ammonia (R00256, EC 3.5.1.2, 6.3.5.5). Catalysed by glutaminase: C1N62_02695; carbamoyl-phosphate synthase large subunit: carB; carbamoyl-phosphate synthase small subunit: C1N62_14480.
- L-Proline <=> (S)-1-Pyrroline-5-carboxylate. L-Proline + NAD+ <=> (S)-1-Pyrroline-5-carboxylate + NADH + H+ (R01248, EC 1.5.1.2). Catalysed by pyrroline-5-carboxylate reductase: C1N62_02725, C1N62_19225.
- L-Proline <=> (S)-1-Pyrroline-5-carboxylate. L-Proline + NADP+ <=> (S)-1-Pyrroline-5-carboxylate + NADPH + H+ (R01251, EC 1.5.1.2). Catalysed by pyrroline-5-carboxylate reductase: C1N62_02725, C1N62_19225.
- L-Proline <=> (S)-1-Pyrroline-5-carboxylate. L-Proline + Quinone <=> (S)-1-Pyrroline-5-carboxylate + Hydroquinone (R01253, EC 1.5.5.2). Catalysed by RHH-type transcriptional regulator, proline utilization regulon repressor / proline dehydrogenase / delta 1-pyrroline-5-carboxylate dehydrogenase: putA (C1N62_07010).
- ATP + Glycerol <=> ADP + sn-Glycerol 3-phosphate (R00847, EC 2.7.1.30). Catalysed by glycerol kinase: glpK (C1N62_16890).
- Links Glycerol and Glycerone. Glycerol + NAD+ <=> Glycerone + NADH + H+ (R01034, EC 1.1.1.6). Catalysed by glycerol dehydrogenase: C1N62_05850.
- Phosphatidate <=> CDP-diacylglycerol. CDP-diacylglycerol + H2O <=> CMP + Phosphatidate (R01797, EC 3.6.1.26). Catalysed by CDP-diacylglycerol pyrophosphatase: C1N62_00520.
- CDP-diacylglycerol <=> Phosphatidylserine. CDP-diacylglycerol + L-Serine <=> CMP + Phosphatidylserine (R01800, EC 2.7.8.8). Catalysed by CDP-diacylglycerol---serine O-phosphatidyltransferase: C1N62_13410.
- Phosphatidylserine <=> Phosphatidylethanolamine. Phosphatidylserine <=> Phosphatidylethanolamine + CO2 (R02055, EC 4.1.1.65). Catalysed by phosphatidylserine decarboxylase: psd (C1N62_01745).
- Phosphatidate <=> CDP-diacylglycerol. CTP + Phosphatidate <=> Diphosphate + CDP-diacylglycerol (R01799, EC 2.7.7.41). Catalysed by phosphatidate cytidylyltransferase: C1N62_03350.
- Phosphatidate <=> 1-Acyl-sn-glycerol 3-phosphate. Phosphatidate + CoA <=> 1-Acyl-sn-glycerol 3-phosphate + Acyl-CoA (R02241, EC 2.3.1.51). Catalysed by 1-acyl-sn-glycerol-3-phosphate acyltransferase: C1N62_02480.
- 1,2-Diacyl-sn-glycerol <=> Phosphatidate. ATP + 1,2-Diacyl-sn-glycerol <=> ADP + Phosphatidate (R02240, EC 2.7.1.107). Catalysed by diacylglycerol kinase (ATP): C1N62_15765.
- Phosphatidylcholine <=> (9Z,12Z,15Z)-Octadecatrienoic acid. Phosphatidylcholine + H2O <=> 1-Acyl-sn-glycero-3-phosphocholine + (9Z,12Z,15Z)-Octadecatrienoic acid (R07859, EC 3.1.1.4). Catalysed by phospholipase A1/A2: C1N62_16440.
- Phosphatidylcholine <=> (9Z,12Z,15Z)-Octadecatrienoic acid. Phosphatidylcholine + H2O <=> 2-Acyl-sn-glycero-3-phosphocholine + (9Z,12Z,15Z)-Octadecatrienoic acid (R07860, EC 3.1.1.32). Catalysed by phospholipase A1/A2: C1N62_16440.
- ADP <=> ATP. ATP + NDP <=> ADP + Nucleoside triphosphate (R00331, EC 2.7.4.6). Catalysed by nucleoside-diphosphate kinase: C1N62_03915.
